Model Exported from COBRA Toolbox (emilpaulitz/PCM): Purine metabolism
Organism: an organism or community that the file does not name
32 reactions and 25 genes.

- (2S)-2-[5-amino-1-(5-O-phosphonato-beta-D-ribosyl)imidazole-4-carboxamido]succinate => Fumarate + 5-amino-1-(5-phospho-D-ribosyl)imidazole-4-carboxamide in the chloroplast. 1-(5'-phosphoribosyl)-5-amino-4-(N-succinocarboxamide)-imidazole AMP-lyase (EC 4.3.2.2), encoded by ATZin9_1G41110 or ATZin9_4G26350.
- Adenosine 5-triphosphate + Formate + 5-phosphoribosylglycineamide => Adenosine 5-diphosphate + Orthophosphate + H+, proton + 5-phosphoribosyl-formylglycinamide in the chloroplast. formate:N1-(5-phospho-beta-D-ribosyl)glycinamide ligase (ADP-forming) (EC 6.3.1.21), no gene assigned. Evidence and GPR from Uniprot or BRENDA
- Adenosine 5-triphosphate + Adenosine 5-monophosphate <=> 2 Adenosine 5-diphosphate in the chloroplast. ATP:AMP phosphotransferase (EC 2.7.4.3), encoded by ATZin9_5G35300.
- Adenosine 5-triphosphate + H+, proton + IDP <=> Adenosine 5-diphosphate + ITP in the chloroplast. ATP:IDP phosphotransferase (EC 2.7.4.6), encoded by ATZin9_5G61400.
- Adenosine 5-triphosphate + GMP <=> Adenosine 5-diphosphate + Guanosine diphosphate + 2 H+, proton in the chloroplast. ATP:GMP phosphotransferase (EC 2.7.4.8), encoded by At3g06200. Imported from aragem model, gpr from Uniprot
- Adenosine 5-diphosphate + Thioredoxin => H2O, water + dADP + Thioredoxin disulfide in the chloroplast. 2'-deoxyadenosine 5'-diphosphate:oxidized-thioredoxin 2'-oxidoreductase (EC 1.17.4.1), no gene assigned. Evidence and GPR from Uniprot or BRENDA
- Diphosphate, Pyrophosphate + Glutamate + 5-phospho-beta-D-ribosylaminium <=> H2O, water + Glutamine + 5-Phosphoribosyl 1-pyrophosphate in the chloroplast. 5-phosphoribosylamine:diphosphate phospho-alpha-D-ribosyltransferase (glutamate-amidating) (EC 2.4.2.14), encoded by ATZin9_2G17970 or ATZin9_4G42160 or ATZin9_4G46140.
- H2O, water + Inosine 5-Monophosphate <=> 5-Formamidoimidazole-4-carboxamide ribotide in the chloroplast. IMP 1,2-hydrolase (decyclizing) (EC 3.5.4.10), encoded by ATZin9_2G35270.
- H2O, water + Adenosine 5-triphosphate => Diphosphate, Pyrophosphate + Adenosine 5-monophosphate + H+, proton in the chloroplast. ATP pyrophosphohydrolase (EC 3.1.4.1, 3.6.1.8, 3.6.1.9), no gene assigned.
- Diphosphate, Pyrophosphate + Adenosine 5-monophosphate <=> 5-Phosphoribosyl 1-pyrophosphate + Adenine in the chloroplast. AMP:diphosphate phospho-D-ribosyltransferase (EC 2.4.2.7), encoded by At1g27450.
- H2O, water + Adenosine 5-monophosphate => Orthophosphate + Adenosine in the chloroplast. adenosine 5'-monophosphate phosphohydrolase (EC 3.1.3.5), no gene assigned. Evidence and GPR from Uniprot or BRENDA
- Adenosine 5-triphosphate + Adenosine => Adenosine 5-diphosphate + Adenosine 5-monophosphate + H+, proton in the chloroplast. ATP:adenosine 5'-phosphotransferase (EC 2.7.1.20), no gene assigned. Evidence and GPR from Uniprot or BRENDA
- H2O, water + Adenosine 5-monophosphate + H+, proton => Ammonia + Inosine 5-Monophosphate in the chloroplast. AMP aminohydrolase (EC 3.5.4.17, 3.5.4.6), no gene assigned. Evidence and GPR from Uniprot or BRENDA
- Guanosine triphosphate + Aspartate + Inosine 5-Monophosphate => Orthophosphate + Guanosine diphosphate + 2 H+, proton + adenylo-succinate in the chloroplast. IMP_L-Aspartate ligase (EC 6.3.4.4), encoded by ATZin9_3G52730.
- H+, proton + 5-amino-1-(5-phosphonato-D-ribosyl)imidazolium-4-carboxylate <=> CO2, carbon dioxide + 5-Aminoimidazole ribonucleotide in the chloroplast. 1-(5-phospho-D-ribosyl)-5-amino-4-imidazolecarboxylate carboxy-lyase (EC 4.1.1.21), encoded by ATZin9_2G37790.
- Adenosine 5-triphosphate + 3 H+, proton + Adenosine 5-phosphosulfate => Adenosine 5-diphosphate + 3'-Phosphoadenylyl sulfate in the chloroplast. ATP:adenylylsulfate 3'-phosphotransferase (EC 2.7.1.25), encoded by At2g14750 or At4g39940 or At5g67520. Imported from aragem model, gpr from Uniprot
- Adenosine 5-triphosphate + H+, proton + dGDP => Adenosine 5-diphosphate + dGTP in the chloroplast. ATP:dGDP phosphotransferase (EC 2.7.4.6), encoded by At4g11010 or At4g23900 or At5g63310.
- alpha-D-Ribose 1-phosphate <=> 2 H+, proton + D-Ribose 5-phosphate in the chloroplast. D-Ribose 1,5-phosphomutase (EC 5.4.2.2), encoded by At5g51820.
- Guanosine diphosphate + 3 H+, proton + Thioredoxin => H2O, water + dGDP + Thioredoxin disulfide in the chloroplast. 2'-deoxyguanosine 5'-diphosphate:oxidized-thioredoxin 2'-oxidoreductase (EC 1.17.4.1), no gene assigned. Evidence and GPR from Uniprot or BRENDA
- H2O, water + Guanosine triphosphate => Orthophosphate + Guanosine diphosphate + H+, proton in the chloroplast. GTP phosphohydrolase (EC 3.6.1.5, 3.6.5.1, 3.6.5.2, 3.6.5.3), no gene assigned. Imported from aragem model, gpr from Uniprot
- H2O, water + Guanosine 3',5'-bis(diphosphate) <=> Diphosphate, Pyrophosphate + Guanosine diphosphate + H+, proton in the chloroplast. guanosine-3',5'-bis(diphosphate) 3'-diphosphohydrolase (EC 3.1.7.2), no gene assigned. Evidence and GPR from Uniprot or BRENDA
- H2O, water + Nicotinamide adenine dinucleotide + H+, proton + Inosine 5-Monophosphate <=> Nicotinamide adenine dinucleotide - reduced + Xanthosine 5'-phosphate in the chloroplast. IMP:NAD+ oxidoreductase (EC 1.1.1.205), no gene assigned. Evidence and GPR from Uniprot or BRENDA
- H2O, water + Adenosine 5-triphosphate + Glutamine + Xanthosine 5'-phosphate => Diphosphate, Pyrophosphate + Adenosine 5-monophosphate + Glutamate + 2 H+, proton + GMP in the chloroplast. xanthosine-5'-phosphate:L-glutamine amido-ligase (AMP-forming) (EC 6.3.5.2), no gene assigned. Evidence and GPR from Uniprot or BRENDA
- Adenosine 5-triphosphate + H+, proton + Guanosine => Adenosine 5-diphosphate + GMP in the chloroplast. ATP:guanosine 5'-phosphotransferase (EC 2.7.1.73), no gene assigned. Evidence and GPR from Uniprot or BRENDA
- H2O, water + GMP => Orthophosphate + 2 H+, proton + Guanosine in the chloroplast. guanosine 5'-monophosphate phosphohydrolase (EC 3.1.3.5), no gene assigned. Evidence and GPR from Uniprot or BRENDA
- Adenosine 5-triphosphate + Ammonia + Xanthosine 5'-phosphate => Diphosphate, Pyrophosphate + Adenosine 5-monophosphate + 2 H+, proton + GMP in the chloroplast. xanthosine-5'-phosphate:ammonia ligase (AMP-forming) (EC 6.3.5.2), no gene assigned. Evidence and GPR from Uniprot or BRENDA
- Adenosine 5-triphosphate + Guanosine diphosphate => Adenosine 5-diphosphate + Guanosine triphosphate in the chloroplast. ATP:GDP phosphotransferase (EC 2.7.4.6), encoded by ATZin9_5G61400.
- Adenosine 5-triphosphate + Guanosine triphosphate => Adenosine 5-monophosphate + Guanosine 3'-diphosphate 5'-triphosphate in the chloroplast. ATP:GTP 3'-diphosphotransferase (EC 2.7.6.5), encoded by At1g54130 or At3g14050 or At3g17470 or At4g02260. Imported from aragem model, gpr from Uniprot
- H2O, water + ADP-ribose => Adenosine 5-monophosphate + 4 H+, proton + D-Ribose 5-phosphate in the chloroplast. ADP-ribose ribophosphohydrolase (EC 3.6.1.13, 3.6.1.21, 3.6.1.53), encoded by At2g42070 or At4g11980. Imported from aragem model, gpr from Uniprot
- H2O, water + ADP-ribose => Adenosine 5-monophosphate + 2 H+, proton + alpha-D-Ribose 1-phosphate in the chloroplast. rxn01375 (EC 3.6.1.21), encoded by At4g11980. Imported from aragem model, gpr from Uniprot
- adenylo-succinate => Adenosine 5-monophosphate + Fumarate in the chloroplast. N6-(1,2-dicarboxyethyl)AMP AMP-lyase (fumarate-forming) (EC 4.3.2.2), encoded by ATZin9_1G41110 or ATZin9_4G26350.
- Adenosine 5-triphosphate + dADP => Adenosine 5-diphosphate + dATP in the chloroplast. ATP:dADP phosphotransferase (EC 2.7.4.6), encoded by ATZin9_5G61400.

Genes: ATZin9_5G35300, ATZin9_5G61400, ATZin9_2G17970, ATZin9_4G42160, ATZin9_4G46140, ATZin9_1G41110, ATZin9_4G26350, ATZin9_2G35270, ATZin9_2G37790, ATZin9_3G52730, At1g27450, At1g54130, At3g14050, At3g17470, At4g02260, At2g14750, At4g39940, At5g67520, At4g11010, At4g23900, At5g63310, At2g42070, At4g11980, At3g06200, At5g51820